RNA polymerase - Blattabacterium sp. (Blatta orientalis)
KEGG pathway bbq03020
Organism: Blattabacterium sp. (Blatta orientalis) (Prokaryotes > Bacteria > Bacteroidota > Blattabacterium)
Projected from a reference pathway through KEGG orthologs, so not all of it need apply to this organism.
Class: Genetic Information Processing > Transcription

[Genes]
* BLBBOR_183: DNA-directed RNA polymerase subunit beta [K03043; EC 2.7.7.6]
* BLBBOR_184: DNA-directed RNA polymerase subunit beta' [K03046; EC 2.7.7.6]
* BLBBOR_266: DNA-directed RNA polymerase subunit alpha [K03040; EC 2.7.7.6]
